Gut microbiome atlas model msp_1198: Pentose phosphate pathway
Organism: [Clostridium] sp. CAG:575 (metagenomic species pangenome msp_1198)
8 reactions.
The model file names no subsystems; reactions are grouped by the subsystem or pathway that their identifiers have in BiGG, VMH, KEGG or MetaCyc, so a group may be only a fragment of its pathway.

reaction | equation | compartment | EC | gene rule | PMID
rxn00772: ATP:D-ribose 5-phosphotransferase | ATP + D-Ribose -> ADP + ribose-5-phosphate | cytosol | 2.7.1.15 | - | -
rxn00770: ATP:D-ribose-5-phosphate pyrophosphotransferase | ATP + ribose-5-phosphate -> AMP + PRPP | cytosol | 2.7.6.1 | - | -
rxn00777: D-Ribose-5-phosphate ketol-isomerase | ribose-5-phosphate <-> D-Ribulose5-phosphate | cytosol | 5.3.1.6 | - | -
rxn01116: D-Ribulose-5-phosphate 3-epimerase | D-Ribulose5-phosphate <-> D-Xylulose5-phosphate | cytosol | 5.1.3.1 | - | -
rxn00778: D-Ribose 1,5-phosphomutase | Ribose 1-phosphate <-> ribose-5-phosphate | cytosol | 5.4.2.2, 5.4.2.7 | - | -
rxn01108: beta-D-Glucose:NAD+ 1-oxoreductase | NAD + beta-D-Glucose <-> NADH + H+ + Gluconolactone | cytosol | 1.1.1.47 | - | -
rxn01109: beta-D-Glucose:NADP+ 1-oxoreductase | NADP + beta-D-Glucose <-> NADPH + H+ + Gluconolactone | cytosol | 1.1.1.47 | - | -
rxn01200: Sedoheptulose-7-phosphate:D-glyceraldehyde-3-phosphate | Glyceraldehyde3-phosphate + Sedoheptulose7-phosphate -> ribose-5-phosphate + D-Xylulose5-phosphate | cytosol | 2.2.1.1 | - | -